One subsystem of PR_BF_Cellulose (itsamit/BovineGut), a genome-scale metabolic model of an organism or community that the file does not name: 12 reactions and 11 genes.
The model file names no subsystems; reactions are grouped by the subsystem or pathway that their identifiers have in BiGG, VMH, KEGG or MetaCyc, so a group may be only a fragment of its pathway.

1. chenodeoxycholoyltaurine amidohydrolase, EC 3.5.1.24, 3.5.1.74
   Taurochenodeoxycholate + H2O ⇌ Taurine + Chenodiol  (c0bf)
   Genes: fig|6666666.1032887.peg.3133 or fig|6666666.1032887.peg.2280

2. Taurocholate amidohydrolase, EC 3.5.1.24
   Taurocholate + H2O ⇌ Taurine + Cholate  (c0bf)
   Genes: fig|6666666.1032887.peg.3133 or fig|6666666.1032887.peg.2280

3. Glycocholate amidohydrolase, EC 3.5.1.24
   Glycocholate + H2O ⇌ Cholate + Glycine  (c0bf)
   Genes: fig|6666666.1032887.peg.2280 or fig|6666666.1032887.peg.3133

4. Glycochenodeoxycholate amidohydrolase, EC 3.5.1.24
   Glycochenodeoxycholate + H2O ⇌ Glycine + Chenodiol  (c0bf)
   Genes: fig|6666666.1032887.peg.2280 or fig|6666666.1032887.peg.3133

5. 3alpha 7alpha 12alpha trihydroxy 5beta cholanoyl CoA propanoyl CoA C acyltransferase, EC 2.3.1.176
   Choloyl-CoA + Propionyl-CoA ⇌ 3alpha,7alpha,12alpha-Trihydroxy-5beta-24-oxocholestanoyl-CoA + CoA  (c0bf)
   Genes: fig|6666666.1032887.peg.2397

6. Propanoyl-CoA:acetyl-CoA C-acyltransferase, EC 2.3.1.176
   Chenodeoxycholoyl-CoA + Propionyl-CoA ⇌ 3alpha,7alpha-Dihydroxy-5beta-24-oxocholestanoyl-CoA + CoA  (c0bf)
   Genes: fig|6666666.1032887.peg.2397

7. chenodeoxycholoyltaurine amidohydrolase, EC 3.5.1.24, 3.5.1.74
   Taurochenodeoxycholate + H2O ⇌ Taurine + Chenodiol  (c0pr)
   Genes: fig|6666666.670881.peg.1656 or fig|6666666.670881.peg.1354 or fig|6666666.670881.peg.109 or fig|6666666.670881.peg.1193 or fig|6666666.670881.peg.2544 or fig|6666666.670881.peg.946 or fig|6666666.670881.peg.1944

8. Taurocholate amidohydrolase, EC 3.5.1.24
   Taurocholate + H2O ⇌ Taurine + Cholate  (c0pr)
   Genes: fig|6666666.670881.peg.1656 or fig|6666666.670881.peg.109 or fig|6666666.670881.peg.1354 or fig|6666666.670881.peg.1193 or fig|6666666.670881.peg.2544 or fig|6666666.670881.peg.946 or fig|6666666.670881.peg.1944

9. Glycocholate amidohydrolase, EC 3.5.1.24
   Glycocholate + H2O ⇌ Cholate + Glycine  (c0pr)
   Genes: fig|6666666.670881.peg.946 or fig|6666666.670881.peg.1944 or fig|6666666.670881.peg.1656 or fig|6666666.670881.peg.109 or fig|6666666.670881.peg.1354 or fig|6666666.670881.peg.1193 or fig|6666666.670881.peg.2544

10. Glycochenodeoxycholate amidohydrolase, EC 3.5.1.24
   Glycochenodeoxycholate + H2O ⇌ Glycine + Chenodiol  (c0pr)
   Genes: fig|6666666.670881.peg.2544 or fig|6666666.670881.peg.1193 or fig|6666666.670881.peg.1354 or fig|6666666.670881.peg.109 or fig|6666666.670881.peg.1656 or fig|6666666.670881.peg.1944 or fig|6666666.670881.peg.946

11. 3alpha 7alpha 12alpha trihydroxy 5beta cholanoyl CoA propanoyl CoA C acyltransferase, EC 2.3.1.176
   Choloyl-CoA + Propionyl-CoA ⇌ 3alpha,7alpha,12alpha-Trihydroxy-5beta-24-oxocholestanoyl-CoA + CoA  (c0pr)
   Genes: fig|6666666.670881.peg.93

12. Propanoyl-CoA:acetyl-CoA C-acyltransferase, EC 2.3.1.176
   Chenodeoxycholoyl-CoA + Propionyl-CoA ⇌ 3alpha,7alpha-Dihydroxy-5beta-24-oxocholestanoyl-CoA + CoA  (c0pr)
   Genes: fig|6666666.670881.peg.93

Genes: fig|6666666.1032887.peg.3133, fig|6666666.1032887.peg.2280, fig|6666666.1032887.peg.2397, fig|6666666.670881.peg.1656, fig|6666666.670881.peg.1354, fig|6666666.670881.peg.109, fig|6666666.670881.peg.1193, fig|6666666.670881.peg.2544, fig|6666666.670881.peg.946, fig|6666666.670881.peg.1944, fig|6666666.670881.peg.93

Subsystem: Primary bile acid biosynthesis